bin81.mdl (vicru93/Community-scale-metabolic-modelling-in-AD): Transport
Organism: an organism or community that the file does not name
62 reactions and 61 genes.
The model file names no subsystems; reactions are grouped by the subsystem or pathway that their identifiers have in BiGG, VMH, KEGG or MetaCyc, so a group may be only a fragment of its pathway.

1. 4-Hydroxybenzoate transport via proton symport
   H+ [extracellular space] + 4-Hydroxybenzoate [extracellular space] <=> H+ [cytosol] + 4-Hydroxybenzoate [cytosol]
   Genes: bin81.fa_assembly.RAST.CDS.291_mRNA and bin81.fa_assembly.RAST.CDS.291
   MetaNetX MNXR105109

2. L-methionine R-oxide transport via ABC system
   H2O [cytosol] + ATP [cytosol] + L-methionine R-oxide [extracellular space] => ADP [cytosol] + Phosphate [cytosol] + H+ [cytosol] + L-methionine R-oxide [cytosol]
   Genes: bin81.fa_assembly.RAST.CDS.622 and bin81.fa_assembly.RAST.CDS.624_mRNA and bin81.fa_assembly.RAST.CDS.622_mRNA and bin81.fa_assembly.RAST.CDS.624
   MetaNetX MNXR101487

3. Lead (Pb+2) ABC transporter
   H2O [cytosol] + ATP [cytosol] + Pb [cytosol] => ADP [cytosol] + Phosphate [cytosol] + H+ [cytosol] + Pb [extracellular space]
   Genes: bin81.fa_assembly.RAST.CDS.1514 and bin81.fa_assembly.RAST.CDS.1562 and bin81.fa_assembly.RAST.CDS.3
   MetaNetX MNXR136339

4. oligopeptide-transporting ATPase, EC 3.6.3.23
   H2O [cytosol] + ATP [cytosol] + L-alanylglycine [extracellular space] => ADP [cytosol] + Phosphate [cytosol] + H+ [cytosol] + L-alanylglycine [cytosol]
   Genes: bin81.fa_assembly.RAST.CDS.463 and bin81.fa_assembly.RAST.CDS.463_mRNA
   MetaNetX MNXR97475

5. Dipeptide transport via ABC system (ala-thr), EC 3.A.1.5.-
   H2O [cytosol] + ATP [cytosol] + ala-L-Thr-L [extracellular space] => ADP [cytosol] + Phosphate [cytosol] + H+ [cytosol] + ala-L-Thr-L [cytosol]
   Genes: bin81.fa_assembly.RAST.CDS.463 and bin81.fa_assembly.RAST.CDS.463_mRNA
   MetaNetX MNXR97478

6. phosphate ABC transporter permease protein
   PPi [cytosol] + H+ [cytosol] => PPi [extracellular space] + H+ [extracellular space]
   Genes: bin81.fa_assembly.RAST.CDS.1355_mRNA and bin81.fa_assembly.RAST.CDS.1355
   MetaNetX MNXR136581

7. Dipeptide transport via ABC system (ala-glu), EC 3.A.1.5.-
   H2O [cytosol] + ATP [cytosol] + ala-L-glu-L [extracellular space] => ADP [cytosol] + Phosphate [cytosol] + H+ [cytosol] + ala-L-glu-L [cytosol]
   Genes: bin81.fa_assembly.RAST.CDS.463 and bin81.fa_assembly.RAST.CDS.463_mRNA
   MetaNetX MNXR97474

8. salicin transport via PEP:Pyr PTS
   Phosphoenolpyruvate [cytosol] + Salicin [extracellular space] <=> Pyruvate [cytosol] + Salicin-6P [cytosol]
   Genes: bin81.fa_assembly.RAST.CDS.1535 and bin81.fa_assembly.RAST.CDS.1534 and bin81.fa_assembly.RAST.CDS.1535_mRNA and bin81.fa_assembly.RAST.CDS.1534_mRNA
   MetaNetX MNXR104266

9. D-glucosamine transport via PEP:Pyr PTS
   Phosphoenolpyruvate [cytosol] + GLUM [extracellular space] <=> Pyruvate [cytosol] + D-Glucosamine phosphate [cytosol]
   Genes: bin81.fa_assembly.RAST.CDS.1535 and bin81.fa_assembly.RAST.CDS.1534 and bin81.fa_assembly.RAST.CDS.1535_mRNA and bin81.fa_assembly.RAST.CDS.1534_mRNA
   MetaNetX MNXR100034

10. mannitol transport via PEP:Pyr PTS
   Phosphoenolpyruvate [cytosol] + D-Mannitol [extracellular space] <=> Pyruvate [cytosol] + D-mannitol-1-phosphate [cytosol]
   Genes: bin81.fa_assembly.RAST.CDS.1534 and bin81.fa_assembly.RAST.CDS.1535_mRNA and bin81.fa_assembly.RAST.CDS.1534_mRNA and bin81.fa_assembly.RAST.CDS.785 and bin81.fa_assembly.RAST.CDS.1535
   MetaNetX MNXR101677

11. maltose transport via PEP:Pyr PTS
   Phosphoenolpyruvate [cytosol] + Maltose [extracellular space] <=> Pyruvate [cytosol] + maltose-6-phosphate [cytosol]
   Genes: bin81.fa_assembly.RAST.CDS.1535 and bin81.fa_assembly.RAST.CDS.1534 and bin81.fa_assembly.RAST.CDS.1535_mRNA and bin81.fa_assembly.RAST.CDS.1534_mRNA
   MetaNetX MNXR101363

12. sucrose transport via PEP:Pyr PTS
   Phosphoenolpyruvate [cytosol] + Sucrose [extracellular space] <=> Pyruvate [cytosol] + 6-Phosphosucrose [cytosol]
   Genes: bin81.fa_assembly.RAST.CDS.1535 and bin81.fa_assembly.RAST.CDS.1534 and bin81.fa_assembly.RAST.CDS.1535_mRNA and bin81.fa_assembly.RAST.CDS.1534_mRNA
   MetaNetX MNXR104643

13. Galactitol transport via PEP:Pyr PTS
   Phosphoenolpyruvate [cytosol] + Dulcose [extracellular space] <=> Pyruvate [cytosol] + Galactitol 1-phosphate [cytosol]
   Genes: bin81.fa_assembly.RAST.CDS.545 and bin81.fa_assembly.RAST.CDS.1534 and bin81.fa_assembly.RAST.CDS.1535_mRNA and bin81.fa_assembly.RAST.CDS.1534_mRNA and bin81.fa_assembly.RAST.CDS.543 and bin81.fa_assembly.RAST.CDS.1535 and bin81.fa_assembly.RAST.CDS.545_mRNA
   MetaNetX MNXR100018

14. N-Acetyl-D-glucosamine transport via PEP:Pyr PTS
   Phosphoenolpyruvate [cytosol] + N-Acetyl-D-glucosamine [extracellular space] <=> Pyruvate [cytosol] + N-Acetyl-D-glucosamine 6-phosphate [cytosol]
   Genes: bin81.fa_assembly.RAST.CDS.1535 and bin81.fa_assembly.RAST.CDS.1534 and bin81.fa_assembly.RAST.CDS.1535_mRNA and bin81.fa_assembly.RAST.CDS.1534_mRNA
   MetaNetX MNXR95253

15. D-mannose transport via PEP:Pyr PTS
   Phosphoenolpyruvate [cytosol] + D-Mannose [extracellular space] <=> Pyruvate [cytosol] + D-mannose-6-phosphate [cytosol]
   Genes: bin81.fa_assembly.RAST.CDS.1535 and bin81.fa_assembly.RAST.CDS.1534 and bin81.fa_assembly.RAST.CDS.1535_mRNA and bin81.fa_assembly.RAST.CDS.1534_mRNA
   MetaNetX MNXR138580

16. trehalose transport via PEP:Pyr PTS
   Phosphoenolpyruvate [cytosol] + TRHL [extracellular space] <=> Pyruvate [cytosol] + Trehalose 6-phosphate [cytosol]
   Genes: bin81.fa_assembly.RAST.CDS.1535 and bin81.fa_assembly.RAST.CDS.1534 and bin81.fa_assembly.RAST.CDS.1535_mRNA and bin81.fa_assembly.RAST.CDS.1534_mRNA
   MetaNetX MNXR104931

17. Cadmium-translocating P-type ATPase, EC 3.6.3.3, 3.6.3.46
   H2O [cytosol] + ATP [cytosol] + Cd2+ [cytosol] => ADP [cytosol] + Phosphate [cytosol] + H+ [cytosol] + Cd2+ [extracellular space]
   Genes: bin81.fa_assembly.RAST.CDS.1514 and bin81.fa_assembly.RAST.CDS.1562 and bin81.fa_assembly.RAST.CDS.3
   MetaNetX MNXR96495

18. Copper transport via ABC system
   H2O [cytosol] + ATP [cytosol] + Cu2+ [extracellular space] => ADP [cytosol] + Phosphate [cytosol] + Cu2+ [cytosol] + H+ [cytosol]
   Genes: bin81.fa_assembly.RAST.CDS.1514 and bin81.fa_assembly.RAST.CDS.1562 and bin81.fa_assembly.RAST.CDS.3
   MetaNetX MNXR96952

19. nickel transport via ABC system, EC 3.6.3.24
   H2O [cytosol] + ATP [cytosol] + Ni2+ [extracellular space] => ADP [cytosol] + Phosphate [cytosol] + H+ [cytosol] + Ni2+ [cytosol]
   Genes: bin81.fa_assembly.RAST.CDS.581_mRNA and bin81.fa_assembly.RAST.CDS.581
   Rhea 15558; MetaNetX MNXR101959

20. oligopeptide-transporting ATPase, EC 3.6.3.23
   H2O [cytosol] + ATP [cytosol] + Gly-Met [extracellular space] => ADP [cytosol] + Phosphate [cytosol] + H+ [cytosol] + Gly-Met [cytosol]
   Genes: bin81.fa_assembly.RAST.CDS.463 and bin81.fa_assembly.RAST.CDS.463_mRNA
   MetaNetX MNXR97469

21. oligopeptide-transporting ATPase, EC 3.6.3.23
   H2O [cytosol] + ATP [cytosol] + ala-L-asp-L [extracellular space] => ADP [cytosol] + Phosphate [cytosol] + H+ [cytosol] + ala-L-asp-L [cytosol]
   Genes: bin81.fa_assembly.RAST.CDS.463 and bin81.fa_assembly.RAST.CDS.463_mRNA
   MetaNetX MNXR97467

22. Gly-Phe ABC transporters, EC 3.A.1.5.-
   H2O [cytosol] + ATP [cytosol] + Gly-Phe [extracellular space] => ADP [cytosol] + Phosphate [cytosol] + H+ [cytosol] + Gly-Phe [cytosol]
   Genes: bin81.fa_assembly.RAST.CDS.463 and bin81.fa_assembly.RAST.CDS.463_mRNA
   MetaNetX MNXR137160

23. Gly-Cys ABC transporters, EC 3.A.1.5.-
   H2O [cytosol] + ATP [cytosol] + Gly-Cys [extracellular space] => ADP [cytosol] + Phosphate [cytosol] + H+ [cytosol] + Gly-Cys [cytosol]
   Genes: bin81.fa_assembly.RAST.CDS.957 and bin81.fa_assembly.RAST.CDS.583 and bin81.fa_assembly.RAST.CDS.463 and bin81.fa_assembly.RAST.CDS.958 and bin81.fa_assembly.RAST.CDS.463_mRNA
   MetaNetX MNXR137158

24. oligopeptide-transporting ATPase, EC 3.6.3.23
   H2O [cytosol] + ATP [cytosol] + Gly-Gln [extracellular space] => ADP [cytosol] + Phosphate [cytosol] + H+ [cytosol] + Gly-Gln [cytosol]
   Genes: bin81.fa_assembly.RAST.CDS.463 and bin81.fa_assembly.RAST.CDS.463_mRNA
   MetaNetX MNXR97480

25. ATP phosphohydrolase (disaccharide-importing), EC 3.6.3.18
   H2O [cytosol] + ATP [cytosol] + Amylotriose [extracellular space] => ADP [cytosol] + Phosphate [cytosol] + H+ [cytosol] + Amylotriose [cytosol]
   Genes: bin81.fa_assembly.RAST.CDS.1798 and bin81.fa_assembly.RAST.CDS.1798_mRNA
   MetaNetX MNXR138570, MNXR142139

26. ATP phosphohydrolase (vitamin B12-importing), EC 3.6.3.33
   H2O [cytosol] + ATP [cytosol] + Vitamin B12r [extracellular space] => ADP [cytosol] + Phosphate [cytosol] + H+ [cytosol] + Vitamin B12r [cytosol]
   Genes: bin81.fa_assembly.RAST.CDS.686_mRNA and bin81.fa_assembly.RAST.CDS.686
   MetaNetX MNXR96474

27. Heme transport via ABC system
   H2O [cytosol] + ATP [cytosol] + Heme [extracellular space] => ADP [cytosol] + Phosphate [cytosol] + Heme [cytosol] + H+ [cytosol]
   Genes: bin81.fa_assembly.RAST.CDS.2019_mRNA and bin81.fa_assembly.RAST.CDS.2019
   MetaNetX MNXR142131

28. monosaccharide-transporting ATPase, EC 3.6.3.17
   H2O [cytosol] + ATP [cytosol] + Thyminose [extracellular space] => ADP [cytosol] + Phosphate [cytosol] + H+ [cytosol] + Thyminose [cytosol]
   Genes: bin81.fa_assembly.RAST.CDS.722 and bin81.fa_assembly.RAST.CDS.722_mRNA
   MetaNetX MNXR138253

29. Maltose-ABC transport, EC 3.6.3.18, 3.6.3.19
   H2O [cytosol] + ATP [cytosol] + Maltose [extracellular space] => ADP [cytosol] + Phosphate [cytosol] + H+ [cytosol] + Maltose [cytosol]
   Genes: (bin81.fa_assembly.RAST.CDS.1798 and bin81.fa_assembly.RAST.CDS.1798_mRNA) or (bin81.fa_assembly.RAST.CDS.1797_mRNA and bin81.fa_assembly.RAST.CDS.1797 and bin81.fa_assembly.RAST.CDS.1796_mRNA and bin81.fa_assembly.RAST.CDS.1796) or (bin81.fa_assembly.RAST.CDS.333_mRNA and bin81.fa_assembly.RAST.CDS.333 and bin81.fa_assembly.RAST.CDS.1582_mRNA and bin81.fa_assembly.RAST.CDS.1582 and bin81.fa_assembly.RAST.CDS.1583 and bin81.fa_assembly.RAST.CDS.1583_mRNA)

30. Gly-Try ABC transporters, EC 3.A.1.5.-
   H2O [cytosol] + ATP [cytosol] + Gly-Tyr [extracellular space] => ADP [cytosol] + Phosphate [cytosol] + H+ [cytosol] + Gly-Tyr [cytosol]
   Genes: bin81.fa_assembly.RAST.CDS.463 and bin81.fa_assembly.RAST.CDS.463_mRNA
   MetaNetX MNXR137161

31. phosphonate-transporting ATPase, EC 3.6.3.28, 7.3.2.2
   H2O [cytosol] + ATP [cytosol] + Phosphonate [extracellular space] => ADP [cytosol] + Phosphate [cytosol] + H+ [cytosol] + Phosphonate [cytosol]
   Genes: bin81.fa_assembly.RAST.CDS.570 and bin81.fa_assembly.RAST.CDS.570_mRNA
   Rhea 18066; MetaNetX MNXR115563

32. L-methionine S-oxide transport via ABC system
   H2O [cytosol] + ATP [cytosol] + L-Methionine S-oxide [extracellular space] => ADP [cytosol] + Phosphate [cytosol] + H+ [cytosol] + L-Methionine S-oxide [cytosol]
   Genes: bin81.fa_assembly.RAST.CDS.622 and bin81.fa_assembly.RAST.CDS.624_mRNA and bin81.fa_assembly.RAST.CDS.622_mRNA and bin81.fa_assembly.RAST.CDS.624
   MetaNetX MNXR101482

33. oligopeptide-transporting ATPase, EC 3.6.3.23
   H2O [cytosol] + ATP [cytosol] + Ala-Leu [extracellular space] => ADP [cytosol] + Phosphate [cytosol] + H+ [cytosol] + Ala-Leu [cytosol]
   Genes: bin81.fa_assembly.RAST.CDS.463 and bin81.fa_assembly.RAST.CDS.463_mRNA
   MetaNetX MNXR97477

34. oligopeptide-transporting ATPase, EC 3.6.3.23
   H2O [cytosol] + ATP [cytosol] + gly-asp-L [extracellular space] => ADP [cytosol] + Phosphate [cytosol] + H+ [cytosol] + gly-asp-L [cytosol]
   Genes: bin81.fa_assembly.RAST.CDS.463 and bin81.fa_assembly.RAST.CDS.463_mRNA
   MetaNetX MNXR97471

35. Dipeptide transport via ABC system (gly-pro-L), EC 3.A.1.5.-
   H2O [cytosol] + ATP [cytosol] + gly-pro-L [extracellular space] => ADP [cytosol] + Phosphate [cytosol] + H+ [cytosol] + gly-pro-L [cytosol]
   Genes: bin81.fa_assembly.RAST.CDS.463 and bin81.fa_assembly.RAST.CDS.463_mRNA
   MetaNetX MNXR97472

36. magnesium transport in/out via permease (no H+), EC 1.A.35.-.-
   Mg [cytosol] <=> Mg [extracellular space]
   Genes: bin81.fa_assembly.RAST.CDS.1673 and bin81.fa_assembly.RAST.CDS.1673_mRNA
   MetaNetX MNXR101507

37. Gly-Leu ABC transporters, EC 3.A.1.5.-
   H2O [cytosol] + ATP [cytosol] + Gly-Leu [extracellular space] => ADP [cytosol] + Phosphate [cytosol] + H+ [cytosol] + Gly-Leu [cytosol]
   Genes: bin81.fa_assembly.RAST.CDS.463 and bin81.fa_assembly.RAST.CDS.463_mRNA
   MetaNetX MNXR137159

38. Vitamin ABC transport
   H2O [cytosol] + ATP [cytosol] + Vitamin B12 [extracellular space] => ADP [cytosol] + Phosphate [cytosol] + H+ [cytosol] + Vitamin B12 [cytosol]
   Genes: bin81.fa_assembly.RAST.CDS.1087 and bin81.fa_assembly.RAST.CDS.686_mRNA and bin81.fa_assembly.RAST.CDS.1086 and bin81.fa_assembly.RAST.CDS.1088 and bin81.fa_assembly.RAST.CDS.686
   MetaNetX MNXR125940

39. Dipeptide transport via ABC system (gly-glu)
   H2O [cytosol] + ATP [cytosol] + gly-glu-L [extracellular space] => ADP [cytosol] + Phosphate [cytosol] + H+ [cytosol] + gly-glu-L [cytosol]
   Genes: bin81.fa_assembly.RAST.CDS.463 and bin81.fa_assembly.RAST.CDS.463_mRNA
   MetaNetX MNXR97468

40. oligopeptide-transporting ATPase, EC 3.6.3.23
   H2O [cytosol] + ATP [cytosol] + Ala-Gln [extracellular space] => ADP [cytosol] + Phosphate [cytosol] + H+ [cytosol] + Ala-Gln [cytosol]
   Genes: bin81.fa_assembly.RAST.CDS.463 and bin81.fa_assembly.RAST.CDS.463_mRNA
   MetaNetX MNXR97473

41. Dipeptide transport via ABC system (met-ala), EC 3.A.1.5.-
   H2O [cytosol] + ATP [cytosol] + met-L-ala-L [extracellular space] => ADP [cytosol] + Phosphate [cytosol] + H+ [cytosol] + met-L-ala-L [cytosol]
   Genes: bin81.fa_assembly.RAST.CDS.463 and bin81.fa_assembly.RAST.CDS.463_mRNA
   MetaNetX MNXR97470

42. Dipeptide transport via ABC system (gly-asn), EC 3.A.1.5.-
   H2O [cytosol] + ATP [cytosol] + gly-asn-L [extracellular space] => ADP [cytosol] + Phosphate [cytosol] + H+ [cytosol] + gly-asn-L [cytosol]
   Genes: bin81.fa_assembly.RAST.CDS.463 and bin81.fa_assembly.RAST.CDS.463_mRNA
   MetaNetX MNXR97479

43. oligopeptide-transporting ATPase, EC 3.6.3.23
   H2O [cytosol] + ATP [cytosol] + Ala-His [extracellular space] => ADP [cytosol] + Phosphate [cytosol] + H+ [cytosol] + Ala-His [cytosol]
   Genes: bin81.fa_assembly.RAST.CDS.463 and bin81.fa_assembly.RAST.CDS.463_mRNA
   MetaNetX MNXR142137

44. maltohexaose transport via ABC system (periplasm)
   H2O [cytosol] + ATP [cytosol] + Maltohexaose [extracellular space] => ADP [cytosol] + Phosphate [cytosol] + H+ [cytosol] + Maltohexaose [cytosol]
   Genes: bin81.fa_assembly.RAST.CDS.1798 and bin81.fa_assembly.RAST.CDS.1798_mRNA
   MetaNetX MNXR138566

45. Tetrathionate transport in via proton symport
   H+ [extracellular space] + Tetrathionate [extracellular space] <=> H+ [cytosol] + Tetrathionate [cytosol]
   MetaNetX MNXR135015

46. ATP phosphohydrolase (ferric-ion-transporting), EC 3.6.3.30
   H2O [cytosol] + ATP [cytosol] + fe3 [extracellular space] => ADP [cytosol] + Phosphate [cytosol] + H+ [cytosol] + fe3 [cytosol]
   Rhea 12333; MetaNetX MNXR99525

47. D-lactate transport via proton symport (periplasm)
   H+ [extracellular space] + D-Lactate [extracellular space] <=> H+ [cytosol] + D-Lactate [cytosol]
   MetaNetX MNXR97838

48. Transport of dicarboxylates, extracellular, EC 2.A.56.-.-
   H+ [cytosol] + Fumarate [cytosol] => H+ [extracellular space] + Fumarate [extracellular space]
   MetaNetX MNXR99713

49. D-Methionine transport via proton symport
   H+ [cytosol] + D-Methionine [cytosol] => H+ [extracellular space] + D-Methionine [extracellular space]
   MetaNetX MNXR137054

50. AMP transport in/out via proton symport
   AMP [extracellular space] + H+ [extracellular space] => AMP [cytosol] + H+ [cytosol]
   MetaNetX MNXR95831

51. 5-Methylthio-D-ribose transport in/out via proton symport
   H+ [cytosol] + 5-Methylthio-D-ribose [cytosol] => H+ [extracellular space] + 5-Methylthio-D-ribose [extracellular space]
   MetaNetX MNXR137957

52. Glutathione transport via proton symport
   GSH [extracellular space] + H+ [extracellular space] => GSH [cytosol] + H+ [cytosol]
   MetaNetX MNXR137062

53. riboflavin transport in via proton symport
   H+ [extracellular space] + Riboflavin [extracellular space] => H+ [cytosol] + Riboflavin [cytosol]
   MetaNetX MNXR104030

54. chorismate transport in/out via proton symport
   H+ [extracellular space] + Chorismate [extracellular space] => H+ [cytosol] + Chorismate [cytosol]
   MetaNetX MNXR96710

55. NADH dehydrogenase (ubiquinone-8 & 4 protons), EC 1.6.5.3
   NAD [cytosol] + 4 H+ [extracellular space] + Ubiquinol-8 [cytosol] => NADH [cytosol] + 5 H+ [cytosol] + Ubiquinone-8 [cytosol]
   MetaNetX MNXR126371

56. citrate-Ca2+:H+ symporter
   Ca2+ [extracellular space] + H+ [extracellular space] + Citrate [extracellular space] => Ca2+ [cytosol] + H+ [cytosol] + Citrate [cytosol]
   MetaNetX MNXR96744

57. folate transport via proton simport
   H+ [extracellular space] + Folate [extracellular space] => Folate [cytosol] + H+ [cytosol]
   MetaNetX MNXR99612

58. zinc transport via ABC system, EC 3.A.1.15.-, 7.2.2.s
   H2O [cytosol] + ATP [cytosol] + Zn2+ [extracellular space] => ADP [cytosol] + Phosphate [cytosol] + Zn2+ [cytosol] + H+ [cytosol]
   Genes: bin81.fa_assembly.RAST.CDS.1368 and bin81.fa_assembly.RAST.CDS.1370 and bin81.fa_assembly.RAST.CDS.1369 and bin81.fa_assembly.RAST.CDS.1368_mRNA and bin81.fa_assembly.RAST.CDS.1370_mRNA and bin81.fa_assembly.RAST.CDS.1369_mRNA
   Rhea 29796; MetaNetX MNXR105281

59. Zn2+:proton symport
   Zn2+ [extracellular space] + H+ [extracellular space] <=> Zn2+ [cytosol] + H+ [cytosol]
   Genes: bin81.fa_assembly.RAST.CDS.573_mRNA and bin81.fa_assembly.RAST.CDS.573 and bin81.fa_assembly.RAST.CDS.910_mRNA and bin81.fa_assembly.RAST.CDS.910

60. ZN2t4
   Zn2+ [cytosol] + H+ [extracellular space] + K+ [extracellular space] => Zn2+ [extracellular space] + H+ [cytosol] + K+ [cytosol]
   MetaNetX MNXR105279

61. monosaccharide-transporting ATPase, EC 3.6.3.17
   H2O [cytosol] + ATP [cytosol] + D-Ribose [extracellular space] => ADP [cytosol] + Phosphate [cytosol] + H+ [cytosol] + D-Ribose [cytosol]
   Genes: bin81.fa_assembly.RAST.CDS.722 and bin81.fa_assembly.RAST.CDS.722_mRNA
   MetaNetX MNXR104034

62. D-ribose transport out via ABC system, EC 3.A.1.2.-
   H2O [cytosol] + ATP [cytosol] + D-Ribose [cytosol] => ADP [cytosol] + Phosphate [cytosol] + H+ [cytosol] + D-Ribose [extracellular space]
   Genes: bin81.fa_assembly.RAST.CDS.722 and bin81.fa_assembly.RAST.CDS.722_mRNA
   MetaNetX MNXR104035

Genes: bin81.fa_assembly.RAST.CDS.291_mRNA, bin81.fa_assembly.RAST.CDS.291, bin81.fa_assembly.RAST.CDS.622, bin81.fa_assembly.RAST.CDS.624_mRNA, bin81.fa_assembly.RAST.CDS.622_mRNA, bin81.fa_assembly.RAST.CDS.624, bin81.fa_assembly.RAST.CDS.1514, bin81.fa_assembly.RAST.CDS.1562, bin81.fa_assembly.RAST.CDS.3, bin81.fa_assembly.RAST.CDS.463, bin81.fa_assembly.RAST.CDS.463_mRNA, bin81.fa_assembly.RAST.CDS.1355_mRNA, bin81.fa_assembly.RAST.CDS.1355, bin81.fa_assembly.RAST.CDS.1535, bin81.fa_assembly.RAST.CDS.1534, bin81.fa_assembly.RAST.CDS.1535_mRNA, bin81.fa_assembly.RAST.CDS.1534_mRNA, bin81.fa_assembly.RAST.CDS.785, bin81.fa_assembly.RAST.CDS.581_mRNA, bin81.fa_assembly.RAST.CDS.581, bin81.fa_assembly.RAST.CDS.1368, bin81.fa_assembly.RAST.CDS.1370, bin81.fa_assembly.RAST.CDS.1369, bin81.fa_assembly.RAST.CDS.1368_mRNA, bin81.fa_assembly.RAST.CDS.1370_mRNA, bin81.fa_assembly.RAST.CDS.1369_mRNA, bin81.fa_assembly.RAST.CDS.545, bin81.fa_assembly.RAST.CDS.543, bin81.fa_assembly.RAST.CDS.545_mRNA, bin81.fa_assembly.RAST.CDS.957, bin81.fa_assembly.RAST.CDS.583, bin81.fa_assembly.RAST.CDS.958, bin81.fa_assembly.RAST.CDS.1798, bin81.fa_assembly.RAST.CDS.1798_mRNA, bin81.fa_assembly.RAST.CDS.686_mRNA, bin81.fa_assembly.RAST.CDS.686, bin81.fa_assembly.RAST.CDS.2019_mRNA, bin81.fa_assembly.RAST.CDS.2019, bin81.fa_assembly.RAST.CDS.722, bin81.fa_assembly.RAST.CDS.722_mRNA, bin81.fa_assembly.RAST.CDS.1797_mRNA, bin81.fa_assembly.RAST.CDS.1797, bin81.fa_assembly.RAST.CDS.1796_mRNA, bin81.fa_assembly.RAST.CDS.1796, bin81.fa_assembly.RAST.CDS.333_mRNA, bin81.fa_assembly.RAST.CDS.333, bin81.fa_assembly.RAST.CDS.1582_mRNA, bin81.fa_assembly.RAST.CDS.1582, bin81.fa_assembly.RAST.CDS.1583, bin81.fa_assembly.RAST.CDS.1583_mRNA, bin81.fa_assembly.RAST.CDS.570, bin81.fa_assembly.RAST.CDS.570_mRNA, bin81.fa_assembly.RAST.CDS.1673, bin81.fa_assembly.RAST.CDS.1673_mRNA, bin81.fa_assembly.RAST.CDS.1087, bin81.fa_assembly.RAST.CDS.1086, bin81.fa_assembly.RAST.CDS.1088, bin81.fa_assembly.RAST.CDS.573_mRNA, bin81.fa_assembly.RAST.CDS.573, bin81.fa_assembly.RAST.CDS.910_mRNA, bin81.fa_assembly.RAST.CDS.910